Pathway: Carbon metabolism - Pseudomonas sp. J380
KEGG pathway pssj01200
Organism: Pseudomonas sp. J380
Genes are placed on KEGG's reference pathway by orthology. The organism may not use every step.
Only part of this genome's gene assignments is listed here.
Class: Pathway map

[Glycine cleavage system (module M00621, partly present)]
Step 1: Glycine + Lipoylprotein => [Protein]-S8-aminomethyldihydrolipoyllysine + CO2. Reaction R03425.
Step 2: [Protein]-S8-aminomethyldihydrolipoyllysine + Tetrahydrofolate <=> Dihydrolipoylprotein + 5,10-Methylenetetrahydrofolate + Ammonia (R04125, EC 2.1.2.10). Catalysed by glycine cleavage system T protein (aminomethyltransferase): gcvT (FXO12_19560), gcvT (FXO12_25275).
Step 3: Dihydrolipoylprotein => Lipoylprotein. Dihydrolipoylprotein + NAD+ <=> Lipoylprotein + NADH + H+ (R03815, EC 1.8.1.4). Catalysed by dihydrolipoyl dehydrogenase: lpdA (FXO12_01515), lpdA (FXO12_08690).
Step 4: From the substrate of step 2: Glycine + Tetrahydrofolate => Ammonia + 5,10-Methylenetetrahydrofolate. Glycine + Tetrahydrofolate + NAD+ <=> 5,10-Methylenetetrahydrofolate + Ammonia + CO2 + NADH + H+ (R01221, EC 1.4.1.27). Catalysed by dihydrolipoyl dehydrogenase: lpdA; glycine cleavage system T protein (aminomethyltransferase): gcvT.

[Pentose phosphate pathway, oxidative phase, glucose-6P => ribulose-5P (module M00006, partly present)]
Step 1: beta-D-Glucose 6-phosphate => D-Glucono-1,5-lactone 6-phosphate. Reaction R02736 or R10907.
Step 2: D-Glucono-1,5-lactone 6-phosphate => 6-Phospho-D-gluconate. Reaction R02035.
Step 3: 6-Phospho-D-gluconate => D-Ribulose 5-phosphate. 6-Phospho-D-gluconate + NADP+ <=> D-Ribulose 5-phosphate + CO2 + NADPH + H+ (R01528, EC 1.1.1.44). Catalysed by 6-phosphogluconate dehydrogenase: gnd (FXO12_06010). Alternatively: 6-Phospho-D-gluconate + NAD+ <=> D-Ribulose 5-phosphate + CO2 + NADH + H+ (R10221, EC 1.1.1.343). Catalysed by 6-phosphogluconate dehydrogenase: gnd.

[Further reactions]
- Succinate <=> Succinyl-CoA. ATP + Succinate + CoA <=> ADP + Orthophosphate + Succinyl-CoA (R00405, EC 6.2.1.5). Catalysed by succinyl-CoA synthetase alpha subunit: sucD (FXO12_08680); succinyl-CoA synthetase beta subunit: sucC (FXO12_08685).
- Phosphoenolpyruvate => Pyruvate. ATP + Pyruvate <=> ADP + Phosphoenolpyruvate (R00200, EC 2.7.1.40). Catalysed by pyruvate kinase: pyk (FXO12_08800), pyk (FXO12_24845).
- O-Phospho-L-serine => L-Serine. O-Phospho-L-serine + H2O <=> L-Serine + Orthophosphate (R00582, EC 3.1.3.3). Catalysed by phosphoserine phosphatase: serB (FXO12_15825).
- Pyruvate => Acetyl-CoA. Pyruvate + CoA + NAD+ <=> Acetyl-CoA + CO2 + NADH + H+ (R00209, EC 1.2.1.104). Catalysed by dihydrolipoyl dehydrogenase: lpdA.
- 2-Oxoglutarate => Succinyl-CoA. 2-Oxoglutarate + CoA + NAD+ <=> Succinyl-CoA + CO2 + NADH + H+ (R08549, EC 1.2.1.105). Catalysed by dihydrolipoyl dehydrogenase: lpdA.
- L-Serine => Ammonia + Pyruvate. L-Serine <=> Pyruvate + Ammonia (R00220, EC 4.3.1.19). Catalysed by threonine dehydratase: ilvA (FXO12_19795).
- D-Gluconic acid => 6-Phospho-D-gluconate. ATP + D-Gluconic acid <=> ADP + 6-Phospho-D-gluconate (R01737, EC 2.7.1.12). Catalysed by gluconokinase: FXO12_25640.

[Other genes on the map]
- prpB (FXO12_26555): methylisocitrate lyase [K03417; EC 4.1.3.30]
